One subsystem of AGORA2 Salmonella enterica subsp enterica serovar Enteritidis str CHS44, a genome-scale metabolic model of Salmonella enterica subsp enterica serovar Enteritidis str CHS44, version 2.01: 34 reactions and 66 genes.

1. S-(2-Hydroxyacyl)glutathione hydrolase
   Water + S-(2-Hydroxyacyl)glutathione <-> 2-Hydroxy carboxylate + Reduced glutathione  (cytosol)
   Genes: WP_000286124.1

2. Lactoylglutathione Lyase, EC 4.4.1.5
   Reduced glutathione + methylglyoxal -> (R)-S-lactoylglutathionate(1-)  (cytosol)
   Genes: WP_001237787.1 or SEECHS44_RS42875

3. Hydroxyacylglutathione Hydrolase, EC 3.1.2.6
   Water + (R)-S-lactoylglutathionate(1-) -> Reduced glutathione + proton + D-lactate  (cytosol)
   Genes: (WP_001703072.1 or SEECHS44_RS44055) or WP_000286124.1

4. D-Lactate dehydrogenase irreversible, EC 1.1.2.4, 1.1.2.5
   2 Ferricytochrome c + D-lactate -> 2 Ferrocytochrome C + 2 proton + Pyruvate  (cytosol)
   Genes: SEECHS44_RS42500 or WP_000095232.1 or SEECHS44_RS33910

5. 2-aceto-2-hydroxybutanoate synthase, EC 2.2.1.6
   2-Oxobutanoate + proton + Pyruvate -> (S)-2-Aceto-2-hydroxybutanoate + Carbon dioxide  (cytosol)
   Genes: WP_000168439.1

6. acetylenedicarboxylate carboxy-lyase (pyruvate-forming)
   Acetylenedicarboxylate + Water + proton <-> Carbon dioxide + Pyruvate  (cytosol)
   Genes: WP_001173257.1

7. D-Lactate Dehydrogenase, EC 1.1.1.28
   D-lactate + Nicotinamide adenine dinucleotide <-> proton + Nicotinamide adenine dinucleotide - reduced + Pyruvate  (cytosol)
   Genes: (WP_000095232.1 or SEECHS44_RS42500 or SEECHS44_RS33910) or (SEECHS44_RS33910 or WP_000095232.1 or SEECHS44_RS42500)

8. pyruvate formate lyase, EC 2.3.1.54
   Coenzyme A + Pyruvate -> Acetyl-CoA + Formate  (cytosol)
   Genes: (SEECHS44_RS25140 or SEECHS44_RS41730 or SEECHS44_RS25705 or SEECHS44_RS32700) or (SEECHS44_RS32695 or SEECHS44_RS25130 or SEECHS44_RS41735)

9. acetaldehyde dehydrogenase (acetylating), EC 1.2.1.10
   Acetaldehyde + Coenzyme A + Nicotinamide adenine dinucleotide <-> Acetyl-CoA + proton + Nicotinamide adenine dinucleotide - reduced  (cytosol)
   Genes: SEECHS44_RS40935 or SEECHS44_RS38705

10. Acetyl-CoA:carbon-dioxide ligase (ADP-forming), EC 6.4.1.2
   Acetyl-CoA + Carboxybiotin-carboxyl-carrier protein -> Holocarboxylase (biotin covalent bound to Lys residue of apoC) + Malonyl-CoA  (cytosol)
   Genes: SEECHS44_RS32095 and SEECHS44_RS29275

11. Pyruvate-flavodoxin oxidoreductase (EC 1.2.7.-), EC 1.2.7.1
   Acetyl-CoA + Carbon dioxide + Reduced ferredoxin <-> Coenzyme A + Oxidized ferredoxin + proton + Pyruvate  (cytosol)
   Genes: SEECHS44_RS33925

12. pyruvate oxidase, EC 1.2.2.2
   Water + Pyruvate + Ubiquinone-8 -> Acetate + Carbon dioxide + Ubiquinol-8  (cytosol)
   Genes: SEECHS44_RS27835

13. acetate kinase, EC 2.7.2.1
   Acetate + ATP <-> Acetyl phosphate + ADP  (cytosol)
   Genes: (SEECHS44_RS27930 or SEECHS44_RS25700) or (SEECHS44_RS25700 or WP_000120647.1)

14. acylphosphatase (2), EC 3.6.1.7
   Acetyl phosphate + Water -> Acetate + proton + hydrogenphosphate  (cytosol)
   Genes: SEECHS44_RS37440

15. Pyrophosphate:acetate phosphotransferase
   Acetate + Diphosphate -> Acetyl phosphate + hydrogenphosphate  (cytosol)
   Genes: SEECHS44_RS41420 or WP_000428751.1 or SEECHS44_RS31280 or WP_000855344.1

16. phosphotransacetylase, EC 2.3.1.8
   Acetyl-CoA + hydrogenphosphate <-> Acetyl phosphate + Coenzyme A  (cytosol)
   Genes: WP_000086692.1 or WP_000582935.1 or SEECHS44_RS32240

17. pyruvate decarboxylase, EC 4.1.1.1
   proton + Pyruvate -> Acetaldehyde + Carbon dioxide  (cytosol)
   Genes: SEECHS44_RS31875 or SEECHS44_RS31875

18. pyruvate oxidase, EC 1.2.3.3
   proton + O2 + hydrogenphosphate + Pyruvate -> Acetyl phosphate + Carbon dioxide + Hydrogen peroxide  (cytosol)
   Genes: WP_000815309.1

19. D-lactate dehydrogenase, EC 1.1.2.4
   D-lactate + Ubiquinone-8 -> Pyruvate + Ubiquinol-8  (cytosol)
   Genes: SEECHS44_RS33910 or WP_000095232.1 or SEECHS44_RS42500

20. L-Citramalyl-CoA hydro-lyase
   (3S)-citramalyl-CoA(5-) <-> Water + itaconyl-CoA(5-)  (cytosol)
   Genes: SEECHS44_RS36865

21. aldehyde dehydrogenase (aminoacetaldehyde, nad[c]), EC 1.2.1.3
   Aminoacetaldehyde + Water + Nicotinamide adenine dinucleotide <-> Glycine + 2 proton + Nicotinamide adenine dinucleotide - reduced  (cytosol)
   Genes: WP_000153505.1 or WP_001097684.1 or SEECHS44_RS36380 or WP_000183988.1 or WP_001286397.1

22. (R)-Acetoin racemase
   (R)-Acetoin <-> (S)-Acetoin  (cytosol)
   Genes: WP_000816284.1 or SEECHS44_RS42925 or SEECHS44_RS29590

23. 2-Oxogluterate synthase, EC 1.2.4.2, 1.8.1.4, 2.3.1.61
   Carbon dioxide + Nicotinamide adenine dinucleotide - reduced + Succinyl-CoA -> 2-Oxoglutarate + Coenzyme A + Nicotinamide adenine dinucleotide  (cytosol)
   Genes: SEECHS44_RS25000 or SEECHS44_RS24995 or WP_000972965.1

24. alcohol dehydrogenase (glycerol), EC 1.1.1.1
   D-Glyceraldehyde + proton + Nicotinamide adenine dinucleotide - reduced <-> Glycerol + Nicotinamide adenine dinucleotide  (cytosol)
   Genes: SEECHS44_RS41510 or WP_000645184.1 or SEECHS44_RS27265 or WP_000152558.1 or WP_000864924.1 or SEECHS44_RS40935

25. 2-Hydroxyethylenedicarboxylate hydro-lyase
   enol-Oxaloacetate <-> Acetylenedicarboxylate + Water  (cytosol)
   Genes: WP_001173257.1

26. Lactaldehyde Dehydrogenase, EC 1.2.1.22
   Water + (S)-lactaldehyde + Nicotinamide adenine dinucleotide -> 2 proton + L-lactate + Nicotinamide adenine dinucleotide - reduced  (cytosol)
   Genes: SEECHS44_RS45060 or SEECHS44_RS29770

27. S lactate acetaldehyde lyase formate forming
   L-lactate -> Acetaldehyde + Formate  (cytosol)
   Genes: SEECHS44_RS26520

28. L-Lactate dehydrogenase, irreversible
   2 Ferricytochrome c + L-lactate -> 2 Ferrocytochrome C + 2 proton + Pyruvate  (cytosol)
   Genes: SEECHS44_RS45130

29. L-Lactate dehydrogenase (ubiquinone), EC 1.1.2.3
   L-lactate + Ubiquinone-8 -> Pyruvate + Ubiquinol-8  (cytosol)
   Genes: SEECHS44_RS45130

30. L-Lactate dehydrogenase (menaquinone), EC 1.1.2.3
   L-lactate + Menaquinone 8 -> Menaquinol 8 + Pyruvate  (cytosol)
   Genes: SEECHS44_RS45130

31. Lactaldehyde reductase (glycolaldehyde)
   glycolaldehyde + proton + Nicotinamide adenine dinucleotide - reduced <-> 1,2-Ethanediol + Nicotinamide adenine dinucleotide  (cytosol)
   Genes: WP_000013564.1 or SEECHS44_RS35600 or WP_000009264.1

32. Malic Enzyme (NADP), EC 1.1.1.40
   L-malate + Nicotinamide adenine dinucleotide phosphate -> Carbon dioxide + Nicotinamide adenine dinucleotide phosphate - reduced + Pyruvate  (cytosol)
   Genes: SEECHS44_RS38665 or WP_000344299.1

33. Methylglyoxal Synthase, EC 4.2.3.3
   Dihydroxyacetone phosphate -> methylglyoxal + hydrogenphosphate  (cytosol)
   Genes: WP_000424187.1 or SEECHS44_RS37475

34. phosphoenolpyruvate carboxylase, EC 4.1.1.31
   Carbon dioxide + Water + Phosphoenolpyruvate -> proton + Oxaloacetate + hydrogenphosphate  (cytosol)
   Genes: SEECHS44_RS32675 or WP_001005548.1

Subsystem: Pyruvate metabolism